Pathway: Histidine metabolism - Haloplanus rubicundus CBA1113
KEGG pathway haj00340
Organism: Haloplanus rubicundus CBA1113 (Prokaryotes > Archaea > Methanobacteriota > Haloplanus)
Projected from a reference pathway through KEGG orthologs, so not all of it need apply to this organism.
Class: Metabolism > Amino acid metabolism

Histidine biosynthesis, PRPP => histidine (module M00026, partly present)
1. 5-Phospho-alpha-D-ribose 1-diphosphate <=> 1-(5-Phospho-D-ribosyl)-ATP. 1-(5-Phospho-D-ribosyl)-ATP + Diphosphate <=> ATP + 5-Phospho-alpha-D-ribose 1-diphosphate (R01071, EC 2.4.2.17). Catalysed by ATP phosphoribosyltransferase: DU500_01700.
2. 1-(5-Phospho-D-ribosyl)-ATP => Phosphoribosyl-AMP. 1-(5-Phospho-D-ribosyl)-ATP + H2O <=> Phosphoribosyl-AMP + Diphosphate (R04035, EC 3.6.1.31). Catalysed by phosphoribosyl-ATP pyrophosphohydrolase: hisE (DU500_05480).
3. Phosphoribosyl-AMP => 5-(5-Phospho-D-ribosylaminoformimino)-1-(5-phosphoribosyl)-imidazole-4-carboxamide. Phosphoribosyl-AMP + H2O <=> 5-(5-Phospho-D-ribosylaminoformimino)-1-(5-phosphoribosyl)-imidazole-4-carboxamide (R04037, EC 3.5.4.19). Catalysed by phosphoribosyl-AMP cyclohydrolase: DU500_02390.
4. 5-(5-Phospho-D-ribosylaminoformimino)-1-(5-phosphoribosyl)-imidazole-4-carboxamide <=> N-(5'-Phospho-D-1'-ribulosylformimino)-5-amino-1-(5''-phospho-D-ribosyl)-4-imidazolecarboxamide (R04640, EC 5.3.1.16). Catalysed by phosphoribosylformimino-5-aminoimidazole carboxamide ribotide isomerase: DU500_02375.
5. N-(5'-Phospho-D-1'-ribulosylformimino)-5-amino-1-(5''-phospho-D-ribosyl)-4-imidazolecarboxamide => D-erythro-1-(Imidazol-4-yl)glycerol 3-phosphate. N-(5'-Phospho-D-1'-ribulosylformimino)-5-amino-1-(5''-phospho-D-ribosyl)-4-imidazolecarboxamide + L-Glutamine <=> D-erythro-1-(Imidazol-4-yl)glycerol 3-phosphate + 1-(5'-Phosphoribosyl)-5-amino-4-imidazolecarboxamide + L-Glutamate (R04558, EC 4.3.2.10). Catalysed by imidazole glycerol-phosphate synthase subunit HisF: DU500_12005; imidazole glycerol-phosphate synthase subunit HisH: DU500_06775.
6. D-erythro-1-(Imidazol-4-yl)glycerol 3-phosphate => 3-(Imidazol-4-yl)-2-oxopropyl phosphate. D-erythro-1-(Imidazol-4-yl)glycerol 3-phosphate <=> 3-(Imidazol-4-yl)-2-oxopropyl phosphate + H2O (R03457, EC 4.2.1.19). Catalysed by imidazoleglycerol-phosphate dehydratase: DU500_02365.
7. 3-(Imidazol-4-yl)-2-oxopropyl phosphate <=> L-Histidinol phosphate. L-Histidinol phosphate + 2-Oxoglutarate <=> 3-(Imidazol-4-yl)-2-oxopropyl phosphate + L-Glutamate (R03243, EC 2.6.1.9). Catalysed by histidinol-phosphate aminotransferase: DU500_09280.
8. L-Histidinol phosphate => L-Histidinol. Reaction R03013. No gene is listed for this step.
9. L-Histidinol => L-Histidinal. L-Histidinol + NAD+ <=> L-Histidinal + NADH + H+ (R03012, EC 1.1.1.23). Catalysed by histidinol dehydrogenase: hisD (DU500_10015).
10. L-Histidinal => L-Histidine. L-Histidinal + H2O + NAD+ <=> L-Histidine + NADH + H+ (R01163, EC 1.1.1.23). Catalysed by histidinol dehydrogenase: hisD.

Further reactions
  Imidazole-4-acetaldehyde => Imidazole-4-acetate. Imidazole-4-acetaldehyde + NAD+ + H2O <=> Imidazole-4-acetate + NADH + H+ (R04065, EC 1.2.1.3). Catalysed by aldehyde dehydrogenase (NAD+): DU500_09720.
